Cardiolipin Biosynthesis CL(13:0/i-18:0/i-19:0/25:0) (SMP0198513)

Organism: Homo sapiens
Category: Metabolic

Description:
Cardiolipin (CL) is an important component of the inner mitochondrial membrane where it constitutes about 20% of the total lipid composition. It is essential for the optimal function of numerous enzymes that are involved in mitochondrial energy metabolism (Wikipedia). Cardiolipin biosynthesis occurs mainly in the mitochondria, but there also exists an alternative synthesis route for CDP-diacylglycerol that takes place in the endoplasmic reticulum. This second route may supplement this pathway. All membrane-localized enzymes are coloured dark green in the image. First, dihydroxyacetone phosphate (or glycerone phosphate) from glycolysis is used by the cytosolic enzyme glycerol-3-phosphate dehydrogenase [NAD(+)] to synthesize sn-glycerol 3-phosphate. Second, the mitochondrial outer membrane enzyme glycerol-3-phosphate acyltransferase esterifies an acyl-group to the sn-1 position of sn-glycerol 3-phosphate to form 1-acyl-sn-glycerol 3-phosphate (lysophosphatidic acid or LPA). Third, the enzyme 1-acyl-sn-glycerol-3-phosphate acyltransferase converts LPA into phosphatidic acid (PA or 1,2-diacyl-sn-glycerol 3-phosphate) by esterifying an acyl-group to the sn-2 position of the glycerol backbone. PA is then transferred to the inner mitochondrial membrane to continue cardiolipin synthesis. Fourth, magnesium-dependent phosphatidate cytidylyltransferase catalyzes the conversion of PA into CDP-diacylglycerol. Fifth, CDP-diacylglycerol--glycerol-3-phosphate 3-phosphatidyltransferase synthesizes phosphatidylglycerophosphate (PGP). Sixth, phosphatidylglycerophosphatase and protein-tyrosine phosphatase dephosphorylates PGP to form phosphatidylglycerol (PG). Last, cardiolipin synthase catalyzes the synthesis of cardiolipin by transferring a phosphatidyl group from a second CDP-diacylglycerol to PG. It requires a divalent metal cation cofactor.

References:
PMID 16678169, PMID 21173190, PMID 22409430, PMID 18238778, PMID 24549054, PMID 7772607, PMID 14702039, PMID 17974005